Gut microbiome atlas model msp_0071, a genome-scale metabolic model of Roseburia hominis (metagenomic species pangenome msp_0071): subsystems with one or two reactions
The model file names no subsystems; reactions are grouped by the subsystem or pathway that their identifiers have in BiGG, VMH, KEGG or MetaCyc, so a group may be only a fragment of its pathway.

(aminomethyl)phosphonate degradation
- H2O + PPi → 2 Phosphate + 2 H+ in the cytosol. Pyrophosphate phosphohydrolase (EC 3.6.1.1), no gene assigned.

pyruvate fermentation to acetate and lactate I
- NAD + CoA + Pyruvate → NADH + CO2 + Acetyl-CoA in the cytosol. pyruvate:NAD+ 2-oxidoreductase (CoA-acetylating) (EC 1.2.4.1, 1.8.1.4, 2.3.1.12, 1.2.1.51), no gene assigned.

Taurine and hypotaurine metabolism
- Phosphate + Acetyl-CoA + H+ ⇌ CoA + Acetylphosphate in the cytosol. Acetyl-CoA:orthophosphate acetyltransferase (EC 2.3.1.8), no gene assigned.
- ADP + Acetylphosphate → ATP + Acetate + H+ in the cytosol. ATP:acetate phosphotransferase (EC 2.7.2.1, 2.7.2.15), no gene assigned.

superoxide radicals degradation
- 2 O2- → O2 + H2O2 in the cytosol. Superoxide:superoxide oxidoreductase (EC 1.15.1.1), no gene assigned.

glucose and glucose-1-phosphate degradation
- H2O + Glucose-1-phosphate → Phosphate + D-Glucose + H+ in the cytosol. D-Glucose-1-phosphate phosphohydrolase (EC 3.1.3.10), no gene assigned.

Synthesis and degradation of ketone bodies
- HMG-CoA ⇌ Acetyl-CoA + Acetoacetate in the cytosol. (S)-3-Hydroxy-3-methylglutaryl-CoA acetoacetate-lyase (EC 4.1.3.4), no gene assigned.
- Succinyl-CoA + Acetoacetate ⇌ Succinate + Acetoacetyl-CoA in the cytosol. Succinyl-CoA:3-oxo-acid CoA-transferase (EC 2.8.3.5), no gene assigned.

superpathway of chorismate metabolism
- H2O + GTP → Formate + H+ + 7,8-Dihydroneopterin 3'-triphosphate in the cytosol. GTP 7,8-8,9-dihydrolase (EC 3.5.4.16), no gene assigned.

Lysine degradation
- L-Lysine + H+ → CO2 + Cadaverine in the cytosol. L-Lysine carboxy-lyase (EC 4.1.1.18), no gene assigned.
- Glycine + 4-Trimethylammoniobutanal ⇌ 3-Hydroxy-N6,N6,N6-trimethyl-L-lysine in the cytosol. 5,10-Methylenetetrahydrofolate:glycine hydroxymethyltransferase (EC 2.1.2.1, 4.1.2.-), no gene assigned.

S-methyl-5-thio-alpha-D-ribose 1-phosphate degradation II
- MTTL + O-Acetyl-L-homoserine → Acetate + L-Methionine + H+ in the cytosol. O-Acetyl-L-homoserine acetate-lyase (adding methanethiol) (EC 2.5.1.49, 4.2.99.10), no gene assigned.

choline-O-sulfate degradation
- H2O + Choline sulfate → Sulfate + H+ + Choline in the cytosol. Choline sulfate sulfohydrolase (EC 3.1.6.6), no gene assigned.

Carbon fixation in photosynthetic organisms
- D-fructose-6-phosphate + Glyceraldehyde3-phosphate ⇌ D-Xylulose5-phosphate + D-Erythrose4-phosphate in the cytosol. D-Fructose 6-phosphate:D-glyceraldehyde-3-phosphate glycolaldehyde (EC 2.2.1.1), no gene assigned.
- Sedoheptulose 1,7-bisphosphate ⇌ Glycerone-phosphate + D-Erythrose4-phosphate in the cytosol. Sedoheptulose 1,7-bisphosphate D-glyceraldehyde-3-phosphate-lyase (EC 4.1.2.13), no gene assigned.

Biotin metabolism
- PPi + Biotinyl-5-AMP → ATP + H+ + BIOT in the cytosol. Biotin:CoA ligase (AMP-forming) (EC 6.2.1.11, 6.3.4.9, 6.3.4.10, 6.3.4.11, 6.3.4.15), no gene assigned.
- Biotinyl-5-AMP + Apo-[carboxylase] → AMP + Holo-[carboxylase] in the cytosol. Biotinyl-5'-AMP:apo-[carboxylase] ligase (AMP-forming) (EC 6.3.4.9, 6.3.4.10, 6.3.4.11, 6.3.4.15), no gene assigned.

Aminobenzoate degradation
- H2O + Benzoyl phosphate → Phosphate + 2 H+ + Benzoate in the cytosol. Benzoyl phosphate phosphohydrolase (EC 3.6.1.7), no gene assigned.
- H2O + 4-Nitrophenyl phosphate → Phosphate + H+ + PNP in the cytosol. 4-Nitrophenyl phosphate phosphohydrolase (EC 3.1.3.1, 3.1.3.2, 3.1.3.41), no gene assigned.

superpathway of (Kdo)2-lipid A biosynthesis
- D-Arabinose5-phosphate ⇌ D-Ribulose5-phosphate in the cytosol. D-Arabinose-5-phosphate ketol-isomerase (EC 5.3.1.13), no gene assigned.

succinoglycan biosynthesis
- UDP-galactose + Undecaprenylphosphate ⇌ UMP + alpha-D-Galactosyl-diphosphoundecaprenol in the cytosol. UDP galactose:undecaprenyl-phosphate galactose phosphotransferase (EC 2.7.8.6), no gene assigned.

L-idonate degradation
- NADH + H+ + 5-Dehydrogluconate → NAD + GLCN in the cytosol. D-Gluconate:NAD+ 5-oxidoreductase (EC 1.1.1.69), no gene assigned.
- NADPH + H+ + 5-Dehydrogluconate → NADP + GLCN in the cytosol. D-Gluconate:NADP+ 5-oxidoreductase (EC 1.1.1.69), no gene assigned.

sedoheptulose bisphosphate bypass
- ATP + Sedoheptulose7-phosphate → ADP + Sedoheptulose 1,7-bisphosphate in the cytosol. ATP:Sedoheptulose 7-phosphate 1-phosphotransferase (EC 2.7.1.11), no gene assigned.

L-lysine biosynthesis I
- Pyruvate + L-Aspartate4-semialdehyde → 2 H2O + H+ + Dihydrodipicolinate in the cytosol. L-Aspartate-4-semialdehyde hydro-lyase (adding pyruvate and (EC 4.2.1.52), no gene assigned.

C5-Branched dibasic acid metabolism
- Succinyl-CoA + Itaconate ⇌ Succinate + Itaconyl-CoA in the cytosol. Succinyl-CoA:citramalate CoA-transferase (EC 2.8.3.7), no gene assigned.

Cyanoamino acid metabolism
- H2O + (R)-Amygdalin → D-Glucose + (R)-Prunasin in the cytosol. amygdalin beta-glucosidase (EC 3.2.1.117), no gene assigned.
- H2O + (R)-Prunasin → D-Glucose + Mandelonitrile in the cytosol. (R)-Prunasin beta-D-glucohydrolase (EC 3.2.1.118), no gene assigned.

glycocholate metabolism (bacteria)
- NADH + H+ + 3alpha,12alpha-Dihydroxy-7-oxo-5beta-cholanate → NAD + Cholate in the cytosol. 3alpha,7alpha,12alpha-Trihydroxy-5beta-cholanate:NAD+ (EC 1.1.1.159), no gene assigned.

methylglyoxal degradation VI
- NADH + H+ + D-Lactaldehyde → NAD + (R)-1,2-Propanediol in the cytosol. (R)-Propane-1,2-diol:NAD+ oxidoreductase (EC 1.1.1.77), no gene assigned.

superpathway of seleno-compound metabolism
- O-Acetyl-L-serine + Selenide ⇌ Acetate + H+ + Selenocysteine in the cytosol. O3-Acetyl-L-serine acetate-lyase (adding hydrogen sulfide) (EC 2.5.1.47), no gene assigned.

Caprolactam degradation
- H2O + 2-Oxepanone → H+ + 6-Hydroxyhexanoate in the cytosol. epsilon-Caprolactone lactonohydrolase (EC 3.1.1.17), no gene assigned.

4-hydroxyphenylacetate degradation
- H+ + 5-Carboxy-2-oxohept-3-enedioate → CO2 + 2-Oxohept-3-enedioate in the cytosol. 5-Oxopent-3-ene-1,2,5-tricarboxylate carboxy-lyase (EC 4.1.1.68), no gene assigned.

D-Arginine and D-ornithine metabolism
- H2O + NADP + 2,4-Diaminopentanoate ⇌ NADPH + NH3 + H+ + 2-Amino-4-oxopentanoate in the cytosol. D-threo-2,4-diaminopentanoate:NADP+ oxidoreductase(phosphorylating) (EC 1.2.1.12, 1.4.1.12), no gene assigned.

enterobacterial common antigen biosynthesis
- 2-Oxoglutarate + dTDP-4-amino-4,6-dideoxy-D-galactose → L-Glutamate + dTDP-4-oxo-6-deoxy-D-glucose in the cytosol. dTDP-4-amino-4,6-dideoxy-D-galactose:2-oxoglutarate aminotransferase (EC 2.6.1.59, 2.6.1.33), no gene assigned.
- UDP-N-acetylglucosamine + Undecaprenylphosphate ⇌ UMP + Undecaprenyl diphospho N-acetyl-glucosamine in the cytosol. UDP-N-acetylglucosamine:undecaprenylphosphate N-acetylglucosamine -1-phosphate transferase (EC 2.7.8.33), no gene assigned.

lactose degradation II
- H2O + 3-Ketolactose → beta-D-Glucose + 3-Keto-beta-D-galactose in the cytosol. 3-Ketolactose galactohydrolase (EC 3.2.1.23), no gene assigned.

Phenylpropanoid biosynthesis
- H2O + beta-D-Glucosyl-2-coumarinate → D-Glucose + 2-Coumarinate in the cytosol. beta-D-Glucosyl-2-coumarinate glucohydrolase (EC 3.2.1.21), no gene assigned.
- S-Adenosyl-L-methionine + 5-Hydroxyferuloyl-CoA ⇌ S-Adenosyl-homocysteine + H+ + Sinapoyl-CoA in the cytosol. S-adenosyl-L-methionine:caffeoyl-CoA 3-O-methyltransferase (EC 2.1.1.104), no gene assigned.

Chlorocyclohexane and chlorobenzene degradation
- H2O + Chloroacetic acid ⇌ H+ + Cl- + Glycolate in the cytosol. Chloroacetic acid halidohydrolase (EC 3.8.1.2, 3.8.1.3), no gene assigned.

poly(ribitol phosphate) wall teichoic acid biosynthesis I (B. subtilis)
- UDP-N-acetyl-D-mannosamine + Undecaprenyl diphospho N-acetyl-glucosamine ⇌ UDP + N-Acetyl-beta-D-mannosaminyl-1,4-N-acetyl-D- glucosaminyldiphosphoundecaprenol in the cytosol. UDP-N-acetyl-D-mannosamine:N-acetyl-beta-D- (EC 2.4.1.187), no gene assigned.

acetyl-CoA fermentation to butanoate II
- NADPH + H+ + Acetoacetyl-CoA → NADP + 3-Hydroxybutanoyl-CoA in the cytosol. (S)-3-Hydroxybutanoyl-CoA:NADP+ oxidoreductase (EC 1.1.1.157), no gene assigned.

unsaturated, even numbered fatty acid beta-oxidation
- H2O + Crotonyl-CoA ⇌ 3-Hydroxybutanoyl-CoA in the cytosol. rxn03874 (EC 4.2.1.17), no gene assigned.

Butirosin and neomycin biosynthesis
- NADH + FMN + H+ → NAD + FMNH2 in the cytosol. FMNH2:NAD+ oxidoreductase (EC 1.5.1.29), no gene assigned.
- NADPH + FMN + H+ → NADP + FMNH2 in the cytosol. FMNH2:NADP+ oxidoreductase (EC 1.5.1.29), no gene assigned.

Isoflavonoid biosynthesis
- NADPH + H+ + 2'-Hydroformononetin ⇌ NADP + Vestitone in the cytosol. vestitone:NADP+ oxidoreductase (EC 1.3.1.45), no gene assigned.

Biosynthesis of ansamycins
- ribose-5-phosphate + Aminofructose 6-phosphate → Sedoheptulose7-phosphate + Iminoerythrose 4-phosphate in the cytosol. sedoheptulose-7-phosphate:D-glyceraldehyde-3-phosphate (EC 2.2.1.1), no gene assigned.

Biosynthesis of vancomycin group antibiotics
- H+ + Pyridoxamine phosphate + dTDP 1-ester with (6R)-5,6-dihydro-4-hydroxy-6-methyl-5-oxo-2H-pyran ⇌ Pyridoxal phosphate + dTDP-3-amino-2,3,6-trideoxy-D-threo-hexopyranos-4-ulose in the cytosol. rxn04480, no gene assigned.

Naphthalene degradation
- NADH + H+ + 1-Naphthaldehyde → NAD + 1-Naphthalenemethanol in the cytosol. alcohol:NAD+ oxidoreductase (EC 1.1.1.1), no gene assigned.
- NADH + H+ + 2-Naphthaldehyde → NAD + (2-Naphthyl)methanol in the cytosol. alcohol:NAD+ oxidoreductase (EC 1.1.1.1), no gene assigned.

Metabolism of xenobiotics by cytochrome P450
- NADP + 1,2-Dihydronaphthalene-1,2-diol → NADPH + H+ + 1,2-Naphthalenediol in the cytosol. 1,2-Dihydronaphthalene-1,2-diol dehydrogenase (EC 1.3.1.20), no gene assigned.

Arachidonic acid metabolism
- 2 GSH + 5(S)-HPETE → H2O + Oxidized glutathione + 5-HETE in the cytosol. Glutathione: 5-HPETE oxidoreductase (EC 1.11.1.9), no gene assigned.
- 2 GSH + 15(S)-HPETE → H2O + Oxidized glutathione + 15(S)-HETE in the cytosol. Glutathione: 15-HPETE oxidoreductase (EC 1.11.1.9), no gene assigned.

colanic acid building blocks biosynthesis
- GDP-4-dehydro-D-rhamnose ⇌ GDP-4-keto-6-L-deoxygalactose in the cytosol. rxn04865 (EC 1.1.1.271), no gene assigned.

kojibiose degradation
- Phosphate + H+ + 2-alpha-D-Glucosyl-D-glucose ⇌ D-Glucose + beta-D-Glucose 1-phosphate in the cytosol. 2-alpha-D-glucosyl-D-glucose:phosphate beta-D-glucosyltransferase (EC 2.4.1.230), no gene assigned.

oxalate degradation II
- Oxalate + Formyl-CoA ⇌ Formate + Oxalyl-CoA in the cytosol. formyl-CoA:oxalate CoA-transferase (EC 2.8.3.16), no gene assigned.

long-chain fatty acid activation
- ATP + CoA + H+ + Myristic acid → PPi + AMP + Myristoyl-CoA in the cytosol. fatty-acid--CoA ligase (tetradecanoate) (EC 6.2.1.3), no gene assigned.

N-Glycan biosynthesis
- GDP-mannose + Dolichyl phosphate ⇌ GDP + Dolichyl phosphate D-mannose in the cytosol. GDPmannose:dolichyl-phosphate O-beta-D-mannosyltransferase (EC 2.4.1.83), no gene assigned.

S-adenosyl-L-methionine cycle I
- S-Ribosylhomocysteine → Homocysteine + 4-5-dihydroxy-2-3-pentanedione in the cytosol. S-(5-deoxy-D-ribos-5-yl)-L-homocysteine homocysteine-lyase (EC 4.4.1.21), no gene assigned.

Ether lipid metabolism
- Acyl-CoA + 1-Alkyl-sn-glycero-3-phosphate → CoA + 2-Acyl-1-alkyl-sn-glycero-3-phosphate in the cytosol. Acetyl-CoA:1-alkyl-sn-glycero-3-phosphate 2-O-acetyltransferase (EC 2.3.1.51), no gene assigned.

Glycosphingolipid biosynthesis - ganglio series
- H2O + GM2 → N-Acetyl-D-chondrosamine + GM3 in the cytosol. N-Acetyl-D-galactosaminyl-(N-acetylneuraminyl)-D-galactosyl-D- (EC 3.2.1.52), no gene assigned.

Penicillin and cephalosporin biosynthesis
- H2O + Penam → H+ + Penicilloic acid in the cytosol. Penicillin hydrolase (EC 3.5.2.6), no gene assigned.

UREA CYCLE
- 2 ATP + NH3 + H2CO3 → 2 ADP + Phosphate + H+ + Carbamoylphosphate in the cytosol. rxn07456 (EC 6.3.5.5), no gene assigned.

vancomycin resistance I
- H2O + Ala-Ala ⇌ 2 D-Alanine in the cytosol. D-Ala-D-Ala dipeptidase (EC 3.4.13.22, 3.4.17.14), no gene assigned.

Ascorbate and aldarate metabolism
- L-Ascorbate + H+ + Protein N-pros-phosphohistidine → Protein histidine + L-Ascorbate 6-phosphate in the cytosol. rxn07486 (EC 2.7.1.69), no gene assigned.
- H2O + L-Galactose 1-phosphate → Phosphate + H+ + L-Galactose in the cytosol. rxn07489 (EC 3.1.3.-), no gene assigned.

Biosynthesis of unsaturated fatty acids
- NADPH + H+ + 3-Oxostearoyl-CoA → NADP + 3-Hydroxystearoyl-CoA in the cytosol. rxn07573 (EC 1.1.1.-), no gene assigned.

Lipoic acid metabolism
- Octanoyl-ACP + Apoprotein → H+ + ACP + Protein N6-(octanoyl)lysine in the cytosol. octanoyl-[acp]:protein N6-octanoyltransferase (EC 2.3.1.181), no gene assigned.

Geraniol degradation
- H2O + (2E)-5-Methylhexa-2,4-dienoyl-CoA → 3-Hydroxy-5-methylhex-4-enoyl-CoA in the cytosol. 3-hydroxy-5-methylhex-4-enoyl-CoA hydro-lyase (EC 4.2.1.17), no gene assigned.
- ATP + H2CO3 + Geranoyl-CoA ⇌ ADP + Phosphate + H+ + Isohexenyl-glutaconyl-CoA in the cytosol. geranoyl-CoA:carbon-dioxide ligase (ADP-forming) (EC 6.4.1.5), no gene assigned.

superpathway of cytosolic glycolysis (plants), pyruvate dehydrogenase and TCA cycle
- NAD + CoA + 2-Oxoglutarate → NADH + CO2 + Succinyl-CoA in the cytosol. 2-Oxogluterate dehydrogenase (EC 1.2.4.2, 1.8.1.4, 2.3.1.61), no gene assigned.

superpathway of fatty acid biosynthesis II (plant)
- NADH + H+ + (2E)-Hexadecenoyl-[acp] → NAD + Palmitoyl-ACP in the cytosol. enoyl-[acyl-carrier-protein] reductase (NADH) (n-C16:0) (EC 1.3.1.9), no gene assigned.
- H2O + Palmitoyl-ACP → H+ + Palmitate + ACP in the cytosol. fatty-acyl-ACP hydrolase (EC 3.1.2.14), no gene assigned.

palmitate biosynthesis I (animals and fungi)
- NADPH + H+ + (2E)-Hexadecenoyl-[acp] → NADP + Palmitoyl-ACP in the cytosol. enoyl-[acyl-carrier-protein] reductase (NADPH) (n-C16:0) (EC 1.3.1.10), no gene assigned.

superpathway of branched chain amino acid biosynthesis
- NADPH + H+ + 2-Aceto-2-hydroxybutanoate → NADP + 2,3-Dihydroxy-3-methylvalerate in the cytosol. ketol-acid reductoisomerase (2-Acetolactate) (EC 1.1.1.86), no gene assigned.

spermine and spermidine degradation I
- Acetyl-CoA + Spermidine → CoA + H+ + N1-Acetylspermidine in the cytosol. Spermidine acetyltransferase (EC 2.3.1.57), no gene assigned.

superpathway of phospholipid biosynthesis I (bacteria)
- Glycerol-3-phosphate + strcoa → CoA + 1-octadecanoyl-sn-glycerol 3-phosphate in the cytosol. stearoyl-glycerol-3-phosphate O-acyltransferase (EC 2.3.1.15), no gene assigned.

Flavone and flavonol biosynthesis
- H2O + Luteolin 7-O-[beta-D-glucuronosyl-(1->2)-beta-D-glucuronide]-4'-O-beta-D- glucuronide → Glucuronate + Luteolin 7-O-beta-D-diglucuronide in the cytosol. beta-D-glucuronoside glucuronosohydrolase (EC 3.2.1.31), no gene assigned.

sulfide oxidation III (persulfide dioxygenase)
- H2O + O2 + S-Sulfanylglutathione → GSH + Sulfite in the cytosol. S-sulfanylglutathione:oxygen oxidoreductase (EC 1.13.11.18), no gene assigned.

ketogluconate metabolism
- NADP + L-Sorbosonate ⇌ NADPH + H+ + 2,5-diketo-D-gluconate in the cytosol. 2-dehydro-L-idonate:NADP+ 5-oxidoreductase (EC 1.1.1.274), no gene assigned.

ATP biosynthesis
- ADP [cytosol] + Phosphate [cytosol] + 4 H+ [extracellularC] → H2O [cytosol] + ATP [cytosol] + 3 H+ [cytosol]. ATP synthase (four protons for one ATP) (periplasm) (EC 3.6.3.14, 7.1.2.2), no gene assigned.

L-leucine degradation I
- ADP + Phosphate + Isovaleryl-CoA → ATP + CoA + Isovaleric acid in the cytosol. 4-Methyl-2-oxopentanoate:NAD+ oxidoreductase (EC 1.2.1.25), no gene assigned.